Cardiolipin Biosynthesis CL(14:0/16:1(9Z)/16:1(11Z)/18:1(11Z)) (PW009149)

Organism: Saccharomyces cerevisiae S288C
Source: YMDB

Proteins:
Probable 1-acyl-sn-glycerol-3-phosphate acyltransferase (SLC1, YDL052C, P33333); Glycerol-3-phosphate O-acyltransferase 1 (GPT1, YBL011W, P32784); Glycerol-3-phosphate O-acyltransferase 2 (GPT2, YKR067W, P36148); Lysophospholipid acyltransferase (ALE1, YOR175C, Q08548); CDP-diacylglycerol--glycerol-3-phosphate 3-phosphatidyltransferase (PGS1, YCL004W, P25578); Phosphatidate cytidylyltransferase (CDS1, YBR029C, P38221); Cardiolipin synthase (CRD1, YDL142C, Q07560); Lipase 5 (TGL5, YOR081C, Q12043); Lipase 4 (TGL4, YKR089C, P36165); Phosphatidylglycerophosphatase GEP4, mitochondrial (GEP4, YHR100C, P38812); Taz1p (N1NWI7); Cld1p (N1P9W4); Mitochondrial distribution and morphology protein 35 (MDM35, YKL053C-A, O60200); Mitochondrial distribution and morphology protein 10 (MDM10, YAL010C, P18409); Maintenance of mitochondrial morphology protein 1 (MMM1, YLL006W, P41800); Mitochondrial distribution and morphology protein 34 (MDM34, YGL219C, P53083); Phosphatidate cytidylyltransferase, mitochondrial (TAM41, YGR046W, P53230); Protein UPS1, mitochondrial (UPS1, YLR193C, Q05776); Lysophosphatidic acid:oleoyl-CoA acyltransferase 1 (LOA1, YPR139C, Q06508); Mitochondrial distribution and morphology protein 12 (MDM12, YOL009C, Q92328)

Metabolites:
Coenzyme A; Glycerol 3-phosphate; Pyrophosphate; LPA(16:0/0:0); Cytidine triphosphate; Palmityl-CoA; Dihydroxyacetone phosphate; Cytidine monophosphate; NADPH; NADP; hexadec-2-enoyl-CoA; palmitoyl-CoA; hydron; water; phosphate; PA(14:0/16:1(9Z)); PA(16:0/16:1(9Z)); CL(14:0/16:1(9Z)/16:1(11Z)/18:1(11Z)); 1-MLCL(0:0/16:0/16:0/16:0); 2-MLCL(16:0/16:0/16:0/0:0); CDP-DG(14:0/16:1(9Z)); CDP-DG(16:1(11Z)/18:1(11Z)); PGP(14:0/16:1(9Z)); PG(14:0/16:1(9Z)); Glycerone phosphate

Reactions of these enzymes among the pathway's metabolites:
1. PA(14:0/16:1(9Z)) + Hydrogen Ion + Cytidine triphosphate => Pyrophosphate + CDP-DG(14:0/16:1(9Z)); enzyme: Phosphatidate cytidylyltransferase (CDS1), Phosphatidate cytidylyltransferase, mitochondrial (TAM41)
2. CDP-DG(14:0/16:1(9Z)) + Glycerol 3-phosphate => PGP(14:0/16:1(9Z)) + Hydrogen Ion + Cytidine monophosphate; enzyme: CDP-diacylglycerol--glycerol-3-phosphate 3-phosphatidyltransferase (PGS1)
3. PGP(14:0/16:1(9Z)) + Water => Phosphate + PG(14:0/16:1(9Z)); enzyme: Phosphatidylglycerophosphatase GEP4, mitochondrial (GEP4)
4. PG(14:0/16:1(9Z)) + CDP-DG(16:1(11Z)/18:1(11Z)) => Cytidine monophosphate + Hydrogen Ion + CL(14:0/16:1(9Z)/16:1(11Z)/18:1(11Z)); enzyme: Cardiolipin synthase (CRD1)
5. CL(14:0/16:1(9Z)/16:1(11Z)/18:1(11Z)) => 1-MLCL(0:0/16:0/16:0/16:0); enzyme: Cld1p (N1P9W4)
6. 2-MLCL(16:0/16:0/16:0/0:0) => CL(14:0/16:1(9Z)/16:1(11Z)/18:1(11Z)); enzyme: Taz1p (N1NWI7)